Quorum sensing - Pseudoalteromonas sp. LC2018020214
KEGG pathway pslc02024
Organism: Pseudoalteromonas sp. LC2018020214 (Prokaryotes > Bacteria > other Gammaproteobacteria > Pseudoalteromonas)
Genes are placed on KEGG's reference pathway by orthology. The organism may not use every step.
Class: Cellular Processes > Cellular community - prokaryotes

Quorum sensing (QS) is a regulatory system that allows bacteria to share information about cell density and adjust gene expression accordingly. All QS bacteria produce and release chemical signal molecules called autoinducers (AIs) that increase in concentration as a function of cell density. The most commonly studied AIs belong to one of the following three categories: acylated homoserine lactones, also referred to as AI-1, used by Gram-negative bacteria; peptide signals, used by Gram-positive bacteria; and AI-2, used by both Gram-negative and Gram-positive bacteria. QS can be divided into at least 4 steps: production of AIs by the bacterial cell; release of AIs, either actively or passively, into the surrounding environment; recognition of AIs by specific receptors; and leading to changes in gene regulation once they exceed a threshold concentration. The processes controlled by QS include virulence, competence, conjugation, antibiotic production, motility, sporulation, and biofilm formation.

## Interactions and regulation (reference wiring, genes placed by orthology)
- JG479_03730 [glrK] activates JG479_03740 [glrR] by phosphorylation.
- JG479_09405 [crp] induces expression of JG479_02810 [zur].

## Genes
- JG479_11150: Hpt domain-containing protein [K10911]
- hfq (JG479_14900): (GenBank) RNA chaperone Hfq [K03666]
- JG479_06720: anthranilate synthase component 1 [K01657; EC 4.1.3.27]
- JG479_01110: aminodeoxychorismate/anthranilate synthase component II [K01658; EC 4.1.3.27]
- JG479_06715: aminodeoxychorismate/anthranilate synthase component II [K01658; EC 4.1.3.27]
- JG479_02530: glycosyltransferase family 2 protein [K12990; EC 2.4.1.-]
- JG479_16760: 3-deoxy-7-phosphoheptulonate synthase class II [K01626; EC 2.5.1.54]
- JG479_03730: HAMP domain-containing histidine kinase [K07711; EC 2.7.13.3]
- JG479_03740: sigma 54-interacting transcriptional regulator [K07715]
- JG479_08870: response regulator transcription factor [K07667]
- JG479_14845: extracellular solute-binding protein [K02055]
- fadD (JG479_17060): (GenBank) long-chain-fatty-acid--CoA ligase FadD [K01897; EC 6.2.1.3]
- JG479_09405: Crp/Fnr family transcriptional regulator [K10914]
- JG479_02810: transcriptional repressor [K09823]
- JG479_13535: GTP cyclohydrolase II [K01497; EC 3.5.4.25]
- ribD (JG479_12850): (GenBank) bifunctional diaminohydroxyphosphoribosylaminopyrimidine deaminase/5-amino-6-(5-phosphoribosylamino)uracil reductase RibD [K11752; EC 3.5.4.26, 1.1.1.193]
- JG479_13165: TolC family protein [K18139]
- JG479_13365: TolC family protein [K18139]
- JG479_18100: efflux transporter outer membrane subunit [K18139]
- yidC (JG479_16540): (GenBank) membrane protein insertase YidC [K03217]
- JG479_14240: S8 family serine peptidase [K14645; EC 3.4.21.-]
- secE (JG479_01215): (GenBank) preprotein translocase subunit SecE [K03073]
- secG (JG479_04935): (GenBank) preprotein translocase subunit SecG [K03075]
- secY (JG479_15180): (GenBank) preprotein translocase subunit SecY [K03076]
- yajC (JG479_14645): (GenBank) preprotein translocase subunit YajC [K03210]
- secA (JG479_01660): (GenBank) preprotein translocase subunit SecA [K03070; EC 7.4.2.8]
- ftsY (JG479_14480): (GenBank) signal recognition particle-docking protein FtsY [K03110]
- secB (JG479_14430): (GenBank) protein-export chaperone SecB [K03071]
- ffh (JG479_11490): (GenBank) signal recognition particle protein [K03106; EC 3.6.5.4]
